Glycine, serine and threonine metabolism - Hymenobacter sp. APR13
KEGG pathway hym00260
Organism: Hymenobacter sp. APR13 (Prokaryotes > Bacteria > Bacteroidota > Hymenobacter)
Projected from a reference pathway through KEGG orthologs, so not all of it need apply to this organism.
Class: Metabolism > Amino acid metabolism

[Threonine biosynthesis, aspartate => homoserine => threonine (module M00018, complete in this genome)]
(1) L-Aspartate => 4-Phospho-L-aspartate. ATP + L-Aspartate <=> ADP + 4-Phospho-L-aspartate (R00480, EC 2.7.2.4). Catalysed by aspartate kinase: N008_01410, N008_19285; bifunctional aspartokinase / homoserine dehydrogenase 1: N008_08750.
(2) 4-Phospho-L-aspartate => L-Aspartate 4-semialdehyde. L-Aspartate 4-semialdehyde + Orthophosphate + NADP+ <=> 4-Phospho-L-aspartate + NADPH + H+ (R02291, EC 1.2.1.11). Catalysed by aspartate-semialdehyde dehydrogenase: N008_05680.
(3) L-Aspartate 4-semialdehyde <=> L-Homoserine. L-Homoserine + NAD+ <=> L-Aspartate 4-semialdehyde + NADH + H+ (R01773, EC 1.1.1.3). Catalysed by homoserine dehydrogenase: N008_05745; bifunctional aspartokinase / homoserine dehydrogenase 1: N008_08750. Alternatively: L-Homoserine + NADP+ <=> L-Aspartate 4-semialdehyde + NADPH + H+ (R01775, EC 1.1.1.3). Catalysed by homoserine dehydrogenase: N008_05745; bifunctional aspartokinase / homoserine dehydrogenase 1: N008_08750.
(4) L-Homoserine => O-Phospho-L-homoserine. ATP + L-Homoserine <=> ADP + O-Phospho-L-homoserine (R01771, EC 2.7.1.39). Catalysed by homoserine kinase: N008_08745.
(5) O-Phospho-L-homoserine => L-Threonine. O-Phospho-L-homoserine + H2O <=> L-Threonine + Orthophosphate (R01466, EC 4.2.3.1). Catalysed by threonine synthase: N008_04530, N008_08740.

[Glycine cleavage system (module M00621, complete in this genome)]
(1) Glycine + Lipoylprotein <=> [Protein]-S8-aminomethyldihydrolipoyllysine + CO2 (R03425, EC 1.4.4.2). Catalysed by glycine cleavage system P protein (glycine dehydrogenase): N008_09935.
(2) [Protein]-S8-aminomethyldihydrolipoyllysine + Tetrahydrofolate <=> Dihydrolipoylprotein + 5,10-Methylenetetrahydrofolate + Ammonia (R04125, EC 2.1.2.10). Catalysed by glycine cleavage system T protein (aminomethyltransferase): N008_13240.
(3) Dihydrolipoylprotein => Lipoylprotein. Dihydrolipoylprotein + NAD+ <=> Lipoylprotein + NADH + H+ (R03815, EC 1.8.1.4). Catalysed by dihydrolipoyl dehydrogenase: N008_02885, N008_10060, N008_21590.
(4) From the substrate of step 2: Glycine + Tetrahydrofolate => Ammonia + 5,10-Methylenetetrahydrofolate. Glycine + Tetrahydrofolate + NAD+ <=> 5,10-Methylenetetrahydrofolate + Ammonia + CO2 + NADH + H+ (R01221, EC 1.4.1.27). Catalysed by glycine cleavage system P protein (glycine dehydrogenase): N008_09935; dihydrolipoyl dehydrogenase: N008_02885, N008_10060, N008_21590; glycine cleavage system T protein (aminomethyltransferase): N008_13240; glycine cleavage system H protein: N008_10545.

[Cysteine biosynthesis, homocysteine + serine => cysteine (module M00338, complete in this genome)]
(1) L-Serine + L-Homocysteine => L-Cystathionine. L-Serine + L-Homocysteine <=> L-Cystathionine + H2O (R01290, EC 4.2.1.22). Catalysed by cystathionine beta-synthase: N008_04785.
(2) L-Cystathionine <=> L-Cysteine. L-Cystathionine + H2O <=> L-Cysteine + Ammonia + 2-Oxobutanoate (R01001, EC 4.4.1.1). Catalysed by cystathionine gamma-lyase: N008_12435.

[Serine biosynthesis, glycerate-3P => serine (module M00020, partly present)]
(1) 3-Phospho-D-glycerate <=> 3-Phosphonooxypyruvate. 3-Phospho-D-glycerate + NAD+ <=> 3-Phosphonooxypyruvate + NADH + H+ (R01513, EC 1.1.1.95). Catalysed by D-3-phosphoglycerate dehydrogenase / 2-oxoglutarate reductase: N008_13775, N008_19595.
(2) 3-Phosphonooxypyruvate <=> O-Phospho-L-serine. O-Phospho-L-serine + 2-Oxoglutarate <=> 3-Phosphonooxypyruvate + L-Glutamate (R04173, EC 2.6.1.52). Catalysed by phosphoserine aminotransferase: N008_00860.
(3) O-Phospho-L-serine => L-Serine. Reaction R00582. No gene is listed for this step.

[Further reactions]
  Glycine <=> L-Serine. 5,10-Methylenetetrahydrofolate + Glycine + H2O <=> Tetrahydrofolate + L-Serine (R00945, EC 2.1.2.1). Catalysed by glycine hydroxymethyltransferase: N008_08430.
  L-Serine => Pyruvate. L-Serine <=> Pyruvate + Ammonia (R00220, EC 4.3.1.17). Catalysed by L-serine dehydratase: N008_06525, N008_17615.
  L-Threonine <=> Glycine. L-Threonine <=> Glycine + Acetaldehyde (R00751, EC 4.1.2.48). Catalysed by threonine aldolase: N008_14845.
  Glycine <=> L-2-Amino-3-oxobutanoic acid. Acetyl-CoA + Glycine <=> CoA + L-2-Amino-3-oxobutanoic acid (R00371, EC 2.3.1.29). Catalysed by glycine C-acetyltransferase: N008_09760, N008_18260.
  Aminoacetone => Methylglyoxal. Aminoacetone + H2O + Oxygen <=> Methylglyoxal + Ammonia + Hydrogen peroxide (R02529, EC 1.4.3.4). Catalysed by monoamine oxidase: N008_15550, N008_20615.
  Glycine <=> L-Allothreonine. L-Allothreonine <=> Glycine + Acetaldehyde (R06171, EC 4.1.2.48). Catalysed by threonine aldolase: N008_14845.
  L-Allothreonine => L-2-Amino-3-oxobutanoic acid. L-Allothreonine + NADP+ <=> L-2-Amino-3-oxobutanoic acid + NADPH + H+ (R10851, EC 1.1.1.381). Catalysed by 3-hydroxy acid dehydrogenase / malonic semialdehyde reductase: N008_19245.
  L-Serine => L-Cysteine. L-Serine + Hydrogen sulfide <=> L-Cysteine + H2O (R00891, EC 4.2.1.22). Catalysed by cystathionine beta-synthase: N008_04785.
  L-Serine => Phosphatidylserine. CDP-diacylglycerol + L-Serine <=> CMP + Phosphatidylserine (R01800, EC 2.7.8.8). Catalysed by CDP-diacylglycerol---serine O-phosphatidyltransferase: N008_05595.
  L-Serine => L-Tryptophan. L-Serine + Indoleglycerol phosphate <=> L-Tryptophan + D-Glyceraldehyde 3-phosphate + H2O (R02722, EC 4.2.1.20). Catalysed by tryptophan synthase alpha chain: N008_00595; tryptophan synthase beta chain: N008_00600.
  2-Phospho-D-glycerate <=> 3-Phospho-D-glycerate (R01518, EC 5.4.2.12). Catalysed by 2,3-bisphosphoglycerate-independent phosphoglycerate mutase: N008_08780.

[Other genes on the map]
  N008_05055: hypothetical protein

[Modules complete in this genome]
  Cysteine biosynthesis, homocysteine + serine => cysteine (M00338)
  Threonine biosynthesis, aspartate => homoserine => threonine (M00018)
  Glycine cleavage system (M00621)
